One subsystem of AGORA2 Salmonella enterica subsp enterica serovar Enteritidis str SE8a, a genome-scale metabolic model of Salmonella enterica subsp enterica serovar Enteritidis str SE8a, version 2.01: 4 reactions and 10 genes.

- NAD+ + All-trans-Retinol <-> H+ + NADH + All-trans-Retinal in the cytosol. Retinol Dehydrogenase (All-Trans) (EC 1.1.1.1, 1.1.1.105), encoded by SEE8A_RS24810 or WP_000864924.1 or WP_000152558.1 or SEE8A_RS36870 or SEE8A_RS45350 or WP_000645184.1.
- All-trans-Retinol <-> 11-cis-retinol in the cytosol. Retinol Isomerase (11-Cis) (EC 5.2.1.7), encoded by WP_001216335.1.
- Palmitoyl-CoA (n-C16:0CoA) + 11-cis-retinol <-> 11-Cis-Retinyl-Palmitate + CoA in the cytosol. Long-Chain-Alcohol O-Fatty-Acyltransferase (EC 2.3.1.75, 2.3.1.76, 2.3.1.135), encoded by SEE8A_RS26850 or WP_000582935.1 or WP_000086692.1.
- Acyl coenzyme A + All-trans-Retinol <-> Retinyl Ester + CoA + H+ in the cytosol. Acyl-CoA:retinol O-acyltransferase, encoded by WP_000582935.1 or WP_000086692.1 or SEE8A_RS26850.

Genes: SEE8A_RS26850, WP_000582935.1, WP_000086692.1, SEE8A_RS24810, WP_000864924.1, WP_000152558.1, SEE8A_RS36870, SEE8A_RS45350, WP_000645184.1, WP_001216335.1

Subsystem: Vitamin A metabolism